One subsystem of ARA (lmarmiesse/TIMViz), a genome-scale metabolic model of Arabidopsis thaliana: 6 reactions and 7 genes.

- L-methionine + 2-Oxo-carboxylates <-> 2-oxo-4-methylthiobutanoate + Amino-Acids-20 in the cytosol. R15-RXN (EC 2.6.1.88), encoded by unknown genes.
- S-methyl-5-thio-α-D-ribose 1-phosphate -> 5-methylthioribulose-1-phosphate in the cytosol. 5.3.1.23-RXN, encoded by AT2G05830 or GQT-1652 or GQT-1651 or GQT-1650.
- 5-methylthioribulose-1-phosphate -> H2O + 5-(methylthio)-2,3-dioxopentyl phosphate in the cytosol. R145-RXN (EC 4.2.1.109), encoded by GQT-515 or GQT-514.
- 5-(methylthio)-2,3-dioxopentyl phosphate -> H+ + 2-hydroxy-5-(methylthio)-3-oxopent-1-enyl phosphate in the cytosol. R82-RXN (EC 5.3.2.5), encoded by AT5G53850.
- H2O + 2-hydroxy-5-(methylthio)-3-oxopent-1-enyl phosphate -> 1,2-dihydroxy-5-(methylthio)pent-1-en-3-one + pI in the cytosol. R83-RXN (EC 3.1.3.87), encoded by AT5G53850.
- oxygen + 1,2-dihydroxy-5-(methylthio)pent-1-en-3-one -> formate + H+ + 2-oxo-4-methylthiobutanoate in the cytosol. R147-RXN (EC 1.13.11.54), encoded by unknown gene.

Genes: GQT-515, GQT-514, AT5G53850, AT2G05830, GQT-1652, GQT-1651, GQT-1650

Subsystem: -i-S-/i--methyl-5-thio-alpha-D-ribose 1-phosphate degradation